Purine Conversions in an organism or community that the file does not name
Subsystem of 2015_09_22 (marichards/methanococcus), a genome-scale metabolic model of an organism or community that the file does not name. It holds 19 reactions and 8 genes.

1. ATP:inosine 5'-phosphotransferase, EC 2.7.1.73
   ATP + Inosine <-> ADP + IMP  (cytosol)
   Genes: mmp0418

2. IMP:NAD+ oxidoreductase, EC 1.1.1.205
   H2O + NAD + IMP <-> H+ + NADH + XMP  (cytosol)
   Genes: mmp0133

3. Xanthosine-5'-phosphate:L-glutamine amido-ligase (AMP-forming), EC 6.3.5.2
   H2O + ATP + L-Glutamine + XMP -> H+ + PPi + L-Glutamate + AMP + GMP  (cytosol)
   Genes: mmp0894 and mmp1445

4. ATP:inosine 5'-phosphotransferase, EC 2.7.1.73
   ATP + Guanosine <-> ADP + GMP  (cytosol)
   Genes: mmp0418

5. guanylate kinase (GMP:dATP), EC 2.7.4.8
   dATP + GMP -> dADP + GDP  (cytosol)

6. ATP:nucleoside-diphosphate phosphatransferase, EC 2.7.4.6
   ATP + dADP <-> ADP + dATP  (cytosol)
   Genes: mmp0283

7. IMP:L-aspartate ligase (GDP-forming), EC 6.3.4.4
   L-Aspartate + GTP + IMP -> 2 H+ + Phosphate + Adenylosuccinate + GDP  (cytosol)
   Genes: mmp1432

8. ATP:nucleoside-diphosphate phosphatransferase, EC 2.7.4.6
   ATP + dUDP <-> ADP + dUTP  (cytosol)
   Genes: mmp0283

9. ATP:nucleoside-diphosphate phosphatransferase, EC 2.7.4.6
   ATP + UDP <-> ADP + UTP  (cytosol)
   Genes: mmp0283

10. ATP:nucleoside-diphosphate phosphatransferase, EC 2.7.4.6
   ATP + CDP <-> ADP + CTP  (cytosol)
   Genes: mmp0283

11. ATP:nucleoside-diphosphate phosphatransferase, EC 2.7.4.6
   ATP + dCDP <-> ADP + dCTP  (cytosol)
   Genes: mmp0283

12. ATP:nucleoside-diphosphate phosphatransferase, EC 2.7.4.6
   ATP + IDP <-> ADP + ITP  (cytosol)
   Genes: mmp0283

13. AMP:pyrophosphate phosphoribosyltransferase, EC 2.4.2.7, 2.4.2.8
   Adenine + PRPP -> PPi + AMP  (cytosol)
   Genes: mmp0660

14. ATP:nucleoside-diphosphate phosphatransferase, EC 2.7.4.6
   ATP + dTDP <-> ADP + TTP  (cytosol)
   Genes: mmp0283

15. ATP:nucleoside-diphosphate phosphatransferase, EC 2.7.4.6
   ATP + dGDP <-> ADP + dGTP  (cytosol)
   Genes: mmp0283

16. ATP:nucleoside-diphosphate phosphatransferase, EC 2.7.4.6
   ATP + GDP <-> ADP + GTP  (cytosol)
   Genes: mmp0283

17. adenylate kinase (Inorganic triphosphate), EC 2.7.4.3
   H+ + AMP + Triphosphate -> ADP + PPi  (cytosol)

18. ATP:adenosine 5'-phosphotransferase, EC 2.7.1.20, 2.7.1.74
   ATP + Adenosine -> ADP + AMP  (cytosol)
   Genes: mmp0418

19. ATP:AMP phosphotransferase, EC 2.7.4.3
   ATP + AMP -> 2 ADP  (cytosol)
   Genes: mmp1031

Genes: mmp0418, mmp0283, mmp0133, mmp0660, mmp1432, mmp0894, mmp1445, mmp1031